Pentose and glucuronate interconversions in Escherichia coli BW2952
Subsystem of AGORA2 Escherichia coli BW2952, a genome-scale metabolic model of Escherichia coli BW2952, version 2.01. It holds 29 reactions and 43 genes.

1. 2-dehydro-3-deoxy-D-pentonate aldolase (2DDPENGAL)
   2-Dehydro-3-deoxy-L-pentonate ⇌ glycolaldehyde + Pyruvate  (cytosol)
   Genes: WP_001198722.1

2. 2-Dehydro-3-deoxy-D-fuconate glycolaldehyde (DHDOFGA)
   2-Dehydro-3-deoxy-D-fuconate ⇌ (R)-lactaldehyde + Pyruvate  (cytosol)
   Genes: WP_001198722.1

3. lacaldehyde reductase (R-propane-1,2-diol forming) (LCARR), EC 1.1.1.77
   proton + (R)-lactaldehyde + Nicotinamide adenine dinucleotide - reduced ⇌ (R)-propane-1,2-diol + Nicotinamide adenine dinucleotide  (cytosol)
   Genes: WP_000013588.1 or BWG_RS14015

4. arabinose-5-phosphate isomerase (A5PISO), EC 5.3.1.13
   D-ribulose 5-phosphate(2-) ⇌ D-Arabinose 5-phosphate  (cytosol)
   Genes: BWG_RS16025 or BWG_RS14245

5. ATP:D-arabinose 5-phosphotransferase (ARABDPT)
   D-Arabinose + ATP ⇌ ADP + D-Arabinose 5-phosphate + proton  (cytosol)
   Genes: WP_000127091.1 or BWG_RS18665

6. altronate hydrolase (ALTRH), EC 4.2.1.7
   D-Altronate → 2-Dehydro-3-deoxy-D-gluconate + Water  (cytosol)
   Genes: BWG_RS15510

7. 2-dehydro-3-deoxygluconokinase (DDGLK), EC 2.7.1.178, 2.7.1.45
   2-Dehydro-3-deoxy-D-gluconate + ATP → 2-Dehydro-3-deoxy-D-gluconate 6-phosphate + ADP + proton  (cytosol)
   Genes: BWG_RS17745

8. 2-deoxy-D-gluconate 3-dehydrogenase (DGC3D2)
   2-Dehydro-3-deoxy-D-gluconate + Nicotinamide adenine dinucleotide ⇌ 2,5-Diketo-3-deoxy-D-gluconate + proton + Nicotinamide adenine dinucleotide - reduced  (cytosol)
   Genes: BWG_RS14240 or WP_000603502.1

9. L-arabinose isomerase (ARAI), EC 5.3.1.4
   L-arabinose ⇌ L-Ribulose  (cytosol)
   Genes: (WP_000151734.1 or BWG_RS00315) or (BWG_RS10165 or WP_001170664.1 or BWG_RS07900)

10. 2-deoxy-D-gluconate 3-dehydrogenase (DOGDH)
   2-Deoxy-D-gluconate + Nicotinamide adenine dinucleotide ⇌ 3-Dehydro-2-deoxy-D-gluconate + proton + Nicotinamide adenine dinucleotide - reduced  (cytosol)
   Genes: BWG_RS14240

11. D ribose aldose ketose isomerase (DRIBI)
   D-ribose ⇌ D-ribulose  (cytosol)
   Genes: BWG_RS06030

12. L-Galactono-1,4-lactone:oxygen 3-oxidoreductase (GLACOR)
   L-Galactono-1,4-lactone + O2 ⇌ L-ascorbate + Hydrogen peroxide + proton  (cytosol)
   Genes: WP_000853959.1

13. D-Gluconate:NAD+ 5-oxidoreductase (GLCNOR)
   D-gluconate + Nicotinamide adenine dinucleotide ⇌ 5-Dehydro-D-gluconate + proton + Nicotinamide adenine dinucleotide - reduced  (cytosol)
   Genes: WP_000998695.1

14. ATP:D-galacturonate 1-phosphotransferase (GLRNTPT)
   ATP + D-Galacturonate ⇌ ADP + D-Galacturonate 1-phosphate  (cytosol)
   Genes: WP_001295424.1

15. glucuronate isomerase (D-glucuronate) (GUI1), EC 5.3.1.12
   D-glucuronate ⇌ D-Fructuronate  (cytosol)
   Genes: WP_000187442.1 or BWG_RS15515

16. Mannonate oxidoreductase (MANAO), EC 1.1.1.57
   D-Mannonate + Nicotinamide adenine dinucleotide ⇌ D-Fructuronate + proton + Nicotinamide adenine dinucleotide - reduced  (cytosol)
   Genes: BWG_RS07545 or WP_000208205.1 or BWG_RS22325

17. glucuronate isomerase (D-galacturonate) (GUI2), EC 5.3.1.12
   D-Galacturonate ⇌ D-Tagaturonate  (cytosol)
   Genes: WP_000187442.1 or BWG_RS15515

18. tagaturonate reductase (TAGURr), EC 1.1.1.58
   D-Altronate + Nicotinamide adenine dinucleotide ⇌ proton + Nicotinamide adenine dinucleotide - reduced + D-Tagaturonate  (cytosol)
   Genes: BWG_RS07435 or WP_000854633.1

19. 3-keto-L-gulonate 6-phosphate decarboxylase (KG6PDC), EC 4.1.1.85
   3-keto-L-gulonate-6-phosphate + proton → Carbon dioxide + L-Xylulose 5-phosphate  (cytosol)
   Genes: BWG_RS21630

20. L-ribulose-5-phosphate 3-epimerase (RB5PE), EC 5.1.3.22, 5.-.-.-
   L-Ribulose 5-phosphate ⇌ L-Xylulose 5-phosphate  (cytosol)
   Genes: 595496.3.3361_38.peg or 595496.3.4272_37.peg

21. D-mannonate hydrolyase (MNNH), EC 4.2.1.8
   D-Mannonate → 2-Dehydro-3-deoxy-D-gluconate + Water  (cytosol)
   Genes: BWG_RS22320 or WP_000438562.1

22. ATP:D-ribulose-5-phosphate 1-phosphotransferase (PRKIN), EC 2.7.1.19
   ATP + D-ribulose 5-phosphate(2-) ⇌ ADP + proton + D-Ribulose 1,5-bisphosphate  (cytosol)
   Genes: WP_001274680.1 or BWG_RS22695

23. L-ribulose-phosphate 4-epimerase (RBP4E), EC 5.1.3.4
   L-Ribulose 5-phosphate ⇌ D-xylulose 5-phosphate(2-)  (cytosol)

24. Rhamnulokinase (RMK2), EC 2.7.1.5
   ATP + L-xylulose ⇌ ADP + proton + L-Xylulose 1-phosphate  (cytosol)
   Genes: BWG_RS19745 or WP_000144073.1

25. UDP-glucose 4,6-hydro-lyase (UDP-4-dehydro-6-deoxy-D-glucose-forming) (UDPG46HL)
   UDPglucose ⇌ Water + UDP-4-dehydro-6-deoxy-D-glucose  (cytosol)
   Genes: WP_000438562.1 or BWG_RS22320

26. UDPglucoseNAD+ oxidoreductase (UDPGDr), EC 1.1.1.22
   Water + 2 Nicotinamide adenine dinucleotide + UDPglucose ⇌ 3 proton + 2 Nicotinamide adenine dinucleotide - reduced + UDP-D-glucuronate  (cytosol)
   Genes: BWG_RS10060 or WP_000704857.1

27. xylose isomerase (XYLI1), EC 5.3.1.5
   aldehydo-D-xylose ⇌ D-xylulose  (cytosol)
   Genes: (WP_001149591.1 or BWG_RS17970) or (BWG_RS20365 or WP_000789986.1)

28. 3-Dehydro-L-gulonate:NAD+ 2-oxidoreductase (3DGUR), EC 1.1.1.130
   3-dehydro-L-gulonate + Nicotinamide adenine dinucleotide phosphate ⇌ (4R,5S)-4,5,6-trihydroxy-2,3-dioxohexanoate + proton + Nicotinamide adenine dinucleotide phosphate - reduced  (cytosol)
   Genes: BWG_RS18025 or BWG_RS18025

29. 2,3 dioxo-L-gulonate reductase (DOGULNR), EC 1.1.1.-
   (4R,5S)-4,5,6-trihydroxy-2,3-dioxohexanoate + proton + Nicotinamide adenine dinucleotide - reduced → 3-dehydro-L-gulonate + Nicotinamide adenine dinucleotide  (cytosol)
   Genes: BWG_RS18025 or BWG_RS18025

Genes: WP_001198722.1, BWG_RS18025, BWG_RS16025, BWG_RS14245, BWG_RS15510, WP_000127091.1, BWG_RS18665, WP_000151734.1, BWG_RS00315, BWG_RS10165, WP_001170664.1, BWG_RS07900, BWG_RS17745, BWG_RS14240, WP_000603502.1, BWG_RS06030, WP_000853959.1, WP_000998695.1, WP_001295424.1, WP_000187442.1, BWG_RS15515, BWG_RS21630, WP_000013588.1, BWG_RS14015, BWG_RS07545, WP_000208205.1, BWG_RS22325, BWG_RS22320, WP_000438562.1, WP_001274680.1, BWG_RS22695, 595496.3.3361_38.peg, 595496.3.4272_37.peg, BWG_RS19745, WP_000144073.1, BWG_RS07435, WP_000854633.1, BWG_RS10060, WP_000704857.1, WP_001149591.1, BWG_RS17970, BWG_RS20365, WP_000789986.1